Tryptophan metabolism in an organism or community that the file does not name
Subsystem of S52_minglc_871_04-11-2021 (andreas-wagner-uzh/community-assembly-2022), a genome-scale metabolic model of an organism or community that the file does not name. It holds 6 reactions.
The model file names no subsystems; reactions are grouped by the subsystem or pathway that their identifiers have in BiGG, VMH, KEGG or MetaCyc, so a group may be only a fragment of its pathway.

reaction | equation | compartment | EC | gene rule | PMID
R01937: rxn01421 | H2O + NADH + H+ + o-Aminomuconate => NAD + NH3 + 2-Oxoadipate | cytosol | - | - | -
R00074: 2-Aminophenol:oxygen oxidoreductase | 3 O2 + 4 o-Aminophenol => 6 H2O + 2 Isophenoxazine | cytosol | - | - | -
R01956: L-Kynurenine:2-oxoglutarate aminotransferase | 2-Oxoglutarate + L-Kynurenine => L-Glutamate + 4-(2-Aminophenyl)-2,4-dioxobutanoate | cytosol | - | - | -
R00673: L-Tryotophan indole-lyase (deaminating) | H2O + L-Tryptophan => NH3 + Pyruvate + indole | cytosol | - | - | -
R00678: L-tryptophan:oxygen 2,3-oxidoreductase (decyclizing) | O2 + L-Tryptophan => N-Formylkynurenine | cytosol | - | - | -
R00988: N-Formylanthranilate amidohydrolase | H2O + Formylanthranilate => for + anth | cytosol | - | - | -